Model Exported from COBRA Toolbox (emilpaulitz/PCM): photorespiration
Organism: an organism or community that the file does not name
6 reactions and 16 genes.

- NAD+ + Malate <=> NADH + Oxaloacetate + H+, proton in the chloroplast. (S)-malate:NAD+ oxidoreductase (EC 1.1.1.37), encoded by Lj0g3v0169339.1 or Lj4g3v1635340.1.
- NAD+ + (R)-N6-dihydrolipoyl-L-lysyl-(protein) <=> NADH + H+, proton + (R)-N6-lipoyl-L-lysyl-[protein] in the chloroplast. dihydrolipoylprotein:NAD+ oxidoreductase (EC 1.8.1.4), encoded by (Lj6g3v1849480.1 or Lj6g3v1849480.2) and Lj4g3v2251430.1 and At2g35370 and Lj5g3v0404800.1.
- Glycerate [chloroplast] <=> D-glycerate [cytosol] + photorespiration exchange constraint [chloroplast]. glycerate transporter, no gene assigned.
- Glycolate [chloroplast] <=> Glycolate [cytosol] + photorespiration exchange constraint [chloroplast]. glycolate transporter, no gene assigned.
- O2, oxygen + Ribulose 1,5-bisphosphate + 3 rubisco carboxylation/oxygenation constraint => 2 H+, proton + 3-Phosphoglycerate + 2-Phosphoglycolate in the chloroplast. RuBisCO (EC 4.1.1.39), encoded by ((Lj0g3v0054319.1 or Ljchlorog3v0000040.1 or Ljmitog3v0000680.1 or lcl_NC_002694.1_prot_NP_084780.1_3) and At1g67090) or ((Lj0g3v0054319.1 or Ljchlorog3v0000040.1 or Ljmitog3v0000680.1 or lcl_NC_002694.1_prot_NP_084780.1_3) and At5g38410) or ((Lj0g3v0054319.1 or Ljchlorog3v0000040.1 or Ljmitog3v0000680.1 or lcl_NC_002694.1_prot_NP_084780.1_3) and At5g38420) or ((Lj0g3v0054319.1 or Ljchlorog3v0000040.1 or Ljmitog3v0000680.1 or lcl_NC_002694.1_prot_NP_084780.1_3) and At5g38430).
- H2O, water + 2-Phosphoglycolate => Orthophosphate + Glycolate in the chloroplast. 2-phosphoglycolate phosphohydrolase (EC 3.1.3.18), encoded by Lj1g3v2842370.1.